28088.5 (emmamglass/ProbioticsAndWomensHealth): Toluene degradation
Organism: Legionella wadsworthii
6 reactions and 4 genes.
The model file names no subsystems; reactions are grouped by the subsystem or pathway that their identifiers have in BiGG, VMH, KEGG or MetaCyc, so a group may be only a fragment of its pathway.
The model names genes by KEGG entries, such as eame:GXP68_19990. These are probably homologs, not this organism's own genes.

reaction | equation | compartment | EC | gene rule | PMID
rxn16084_c: Dienelactone Hydrolase | 2-Chloro-5-methyl-cis-dienelactone + H2O <=> 2-Chloro-5-methylmaleylacetate + H+ | cytosol | 3.1.1.45 | eame:GXP68_19990 or aba:Acid345_2787 | -
rxn16082_c: Dienelactone Hydrolase | 3-Chloro-2-methylmaleylacetate + H+ => 3-Chloro-2-methyldienelactone + H2O | cytosol | 3.1.1.45 | eame:GXP68_19990 or aba:Acid345_2787 | -
rxn02540_c: Toluene,NADPH:oxogen oxidoreductase (2-hydroxylating) | Toluol + NADPH + O2 + H+ => o-Cresol + H2O + NADP | cytosol | 1.14.13.7 | buz:AYM40_16195 | -
rxn02577_c: o-Cresol,NADPH:oxogen oxidoreductase (2-hydroxylating) | NADPH + O2 + H+ + o-Cresol => 3-Methylcatechol + H2O + NADP | cytosol | 1.14.13.7 | buz:AYM40_16195 | -
rxn03612_c: 4-Methylmuconolactone lyase (decyclizing) | 4-Methylmuconolactone => H+ + 3-Methyl-cis,cis-muconate | cytosol | 5.5.1.1, 5.5.1.7 | bgm:CAL15_16890 | -
rxn16091_c: muconate cycloisomerase | 3-Methyl-cis,cis-muconate + H+ <=> 3-Methylmuconolactone | cytosol | 5.5.1.1 | bgm:CAL15_16890 | -